Model Exported from COBRA Toolbox (emilpaulitz/PCM): MetaCyc:5-aminoimidazole ribonucleotide biosynthesis I
Organism: an organism or community that the file does not name
9 reactions and 6 genes.

reaction | equation | compartment | EC | gene rule | PMID
FGAMAL_h: FGAM_L-glutamate amido-ligase | H2O, water + Adenosine 5-triphosphate + Glutamine + 5-phosphoribosyl-formylglycinamide + 713.878 prot_G00292 → Adenosine 5-diphosphate + Orthophosphate + Glutamate + H+, proton + 5-phosphoribosyl-N-formyl glycineamidine | chloroplast | 6.3.5.3 | ATTsu_0_1G66770 | -
R01072_EXP_1: 5-phosphoribosylamine:diphosphate phospho-alpha-D-ribosyltransferase (glutamate-amidating) | Diphosphate, Pyrophosphate + Glutamate + 5-phospho-beta-D-ribosylaminium + 0.00689036 prot_G00643 → H2O, water + Glutamine + 5-Phosphoribosyl 1-pyrophosphate | chloroplast | 2.4.2.14 | ATTsu_0_2G16650 | -
R01072_REV_EXP_1: 5-phosphoribosylamine:diphosphate phospho-alpha-D-ribosyltransferase (glutamate-amidating) (reversible) | H2O, water + Glutamine + 5-Phosphoribosyl 1-pyrophosphate + 0.00689036 prot_G00643 → Diphosphate, Pyrophosphate + Glutamate + 5-phospho-beta-D-ribosylaminium | chloroplast | 2.4.2.14 | ATTsu_0_2G16650 | -
R01072_EXP_2: 5-phosphoribosylamine:diphosphate phospho-alpha-D-ribosyltransferase (glutamate-amidating) | Diphosphate, Pyrophosphate + Glutamate + 5-phospho-beta-D-ribosylaminium + 0.00679554 prot_G01190 → H2O, water + Glutamine + 5-Phosphoribosyl 1-pyrophosphate | chloroplast | 2.4.2.14 | ATTsu_0_4G42090 | -
R01072_REV_EXP_2: 5-phosphoribosylamine:diphosphate phospho-alpha-D-ribosyltransferase (glutamate-amidating) (reversible) | H2O, water + Glutamine + 5-Phosphoribosyl 1-pyrophosphate + 0.00679554 prot_G01190 → Diphosphate, Pyrophosphate + Glutamate + 5-phospho-beta-D-ribosylaminium | chloroplast | 2.4.2.14 | ATTsu_0_4G42090 | -
R01072_EXP_3: 5-phosphoribosylamine:diphosphate phospho-alpha-D-ribosyltransferase (glutamate-amidating) | Diphosphate, Pyrophosphate + Glutamate + 5-phospho-beta-D-ribosylaminium + 0.00646835 prot_G00999 → H2O, water + Glutamine + 5-Phosphoribosyl 1-pyrophosphate | chloroplast | 2.4.2.14 | ATTsu_0_4G46070 | -
R01072_REV_EXP_3: 5-phosphoribosylamine:diphosphate phospho-alpha-D-ribosyltransferase (glutamate-amidating) (reversible) | H2O, water + Glutamine + 5-Phosphoribosyl 1-pyrophosphate + 0.00646835 prot_G00999 → Diphosphate, Pyrophosphate + Glutamate + 5-phospho-beta-D-ribosylaminium | chloroplast | 2.4.2.14 | ATTsu_0_4G46070 | -
PRAGL_h: PRAM_GAR lygase | Adenosine 5-triphosphate + Glycine + 5-phospho-beta-D-ribosylaminium + 1.86107 prot_G00212 → Adenosine 5-diphosphate + Orthophosphate + H+, proton + 5-phosphoribosylglycineamide | chloroplast | 6.3.4.13 | ATTsu_0_1G18690 | -
FPAL_h: 2-Formamido-5-phospo-ribosyl acetamide cyclo-ligase | Adenosine 5-triphosphate + 5-phosphoribosyl-N-formyl glycineamidine + 2.39292 prot_G00698 → Adenosine 5-diphosphate + Orthophosphate + H+, proton + 5-Aminoimidazole ribonucleotide | chloroplast | 6.3.3.1 | ATTsu_0_3G50670 | -

Genes: ATTsu_0_1G66770, ATTsu_0_3G50670, ATTsu_0_1G18690, ATTsu_0_2G16650, ATTsu_0_4G42090, ATTsu_0_4G46070